One subsystem of The Consensus Genome-Scale Metabolic Model of Yeast (SystemsBioinformatics/pub-data), a genome-scale metabolic model of Saccharomyces cerevisiae S288C: 14 reactions and 13 genes.

1. 5-aminolevulinate synthase, EC 2.3.1.37
   H+ + L-glycine + succinyl-CoA => 5-aminolevulinate + carbon dioxide + coenzyme A  (mitochondrion)
   Genes: HEM1 [YDR232W]
   KEGG R00830; MetaNetX MNXR95695

2. glutamyl-tRNA synthetase, EC 6.1.1.17
   ATP + L-glutamate + tRNA(Glu) => AMP + diphosphate + Glu-tRNA(Glu)  (cytoplasm)
   Genes: GUS1 [YGL245W]
   KEGG R05578; MetaNetX MNXR100295

3. glutamyl-tRNA synthetase, EC 6.1.1.17
   ATP + L-glutamate + tRNA(Glu) => AMP + diphosphate + Glu-tRNA(Glu)  (mitochondrion)
   Genes: MSE1 [YOL033W]
   KEGG R05578; MetaNetX MNXR100295

4. porphobilinogen synthase, EC 4.2.1.24
   2 5-aminolevulinate => H+ + 2 H2O + porphobilinogen  (cytoplasm)
   Genes: HEM2 [YGL040C]
   KEGG R00036; MetaNetX MNXR103095

5. hydroxymethylbilane synthase, EC 2.5.1.61
   H2O + 4 porphobilinogen => 4 ammonium + preuroporphyrinogen  (cytoplasm)
   Genes: HEM3 [YDL205C]
   KEGG R00084; MetaNetX MNXR100658

6. uroporphyrinogen-III synthase, EC 4.2.1.75
   preuroporphyrinogen => H2O + uroporphyrinogen III  (cytoplasm)
   Genes: HEM4 [YOR278W]
   KEGG R03165; MetaNetX MNXR105139

7. uroporphyrinogen decarboxylase (uroporphyrinogen III), EC 4.1.1.37
   4 H+ + uroporphyrinogen III => 4 carbon dioxide + coproporphyrinogen III  (cytoplasm)
   Genes: HEM12 [YDR047W]
   KEGG R03197; MetaNetX MNXR105140

8. coproporphyrinogen oxidase (O2 required), EC 1.3.3.3
   coproporphyrinogen III + 2 H+ + oxygen => 2 carbon dioxide + 2 H2O + protoporphyrinogen  (cytoplasm)
   Genes: HEM13 [YDR044W]
   KEGG R03220; MetaNetX MNXR96880

9. uroporphyrinogen methyltransferase, EC 2.1.1.107
   2 S-adenosyl-L-methionine + uroporphyrinogen III => H+ + precorrin-2 + 2 S-adenosyl-L-homocysteine  (cytoplasm)
   Genes: MET1 [YKR069W]
   KEGG R03194; MetaNetX MNXR105137

10. sirohydrochlorin dehydrogenase, EC 1.3.1.76, 4.99.1.4
   NAD + precorrin-2 => 2 H+ + NADH + sirohydrochlorin  (cytoplasm)
   Genes: MET8 [YBR213W]
   KEGG R03947; MetaNetX MNXR104373
   Note: NOTES: model.S(601,765) curated (PR #222)

11. sirohydrochlorin ferrochetalase, EC 1.3.1.76, 4.99.1.4
   iron(2+) + sirohydrochlorin => 2 H+ + siroheme  (cytoplasm)
   Genes: MET8 [YBR213W]
   KEGG R02864; MetaNetX MNXR104375
   Note: NOTES: model.S(601,766) curated (PR #222)

12. protoporphyrinogen oxidase, EC 1.3.3.4
   3 oxygen + 2 protoporphyrinogen => 6 H2O + 2 protoporphyrin  (mitochondrion)
   Genes: HEM14 [YER014W]
   KEGG R03222; MetaNetX MNXR103132

13. ferrochelatase, EC 4.99.1.1
   iron(2+) + protoporphyrin => ferroheme b + 2 H+  (mitochondrion)
   Genes: HEM15 [YOR176W]
   KEGG R00310; MetaNetX MNXR99471

14. Heme O synthase, EC 2.5.1.-
   farnesyl diphosphate + ferroheme b + H2O => diphosphate + heme o  (mitochondrion)
   Genes: COX10 [YPL172C]
   KEGG R07411; MetaNetX MNXR100596

Genes: HEM1, HEM13, HEM15, GUS1, MSE1, COX10, HEM3, HEM2, HEM14, MET8, HEM12, MET1, HEM4

Subsystem: Porphyrin and chlorophyll metabolism